One subsystem of Path2Models BMID000000141348, a genome-scale metabolic model of Stenotrophomonas maltophilia (strain K279a): 2 reactions and 1 gene.
The model assigns no subsystems; reactions are grouped by the KEGG pathway of their KEGG reaction, so a group may be only a fragment of its pathway. Arrows are two-way because the pipeline did not curate directions.

- H2O + 4-Fluoromuconolactone <=> 2 H(+) + maleylacetate + fluoride in the intracellular. 4-fluoromuconolactone lactonohydrolase (EC 3.1.1.45), encoded by Smlt3439.
- H2O + 5-Fluoromuconolactone <=> 2 H(+) + maleylacetate + fluoride in the intracellular. 5-fluoromuconolactone lactonohydrolase (EC 3.1.1.45), encoded by Smlt3439.

Subsystem: Fluorobenzoate degradation